# De Novo Triacylglycerol Biosynthesis TG(14:0/15:0/16:0) (SMP0063958, PW064968)

Organism: Mus musculus
Category: Metabolic
Propagated by homology from PW017098

## Description
A triglyceride (TG, triacylglycerol, TAG, or triacylglyceride) is an ester derived from glycerol and three fatty acids. Triglycerides are the main constituents of body fat in humans and other animals, as well as vegetable fat. They are also present in the blood to enable the bidirectional transference of adipose fat and blood glucose from the liver, and are a major component of human skin oils (Wikipedia). De novo biosynthesis of triglycerides is also known as the phosphatidic acid pathway, and it is mainly associated with the liver and adipose tissue. All membrane-localized enzymes are coloured dark green in the image. First, dihydroxyacetone phosphate (or glycerone phosphate) from glycolysis is used by the cytosolic enzyme glycerol-3-phosphate dehydrogenase [NAD(+)] to synthesize sn-glycerol 3-phosphate. Second, the mitochondrial outer membrane enzyme glycerol-3-phosphate acyltransferase esterifies an acyl-group to the sn-1 position of sn-glycerol 3-phosphate to form 1-acyl-sn-glycerol 3-phosphate (lysophosphatidic acid or LPA). The next three steps are localized to the endoplasmic reticulum membrane. The enzyme 1-acyl-sn-glycerol-3-phosphate acyltransferase converts LPA into phosphatidic acid (1,2-diacyl-sn-glycerol 3-phosphate) by esterifying an acyl-group to the sn-2 position of the glycerol backbone. Next, magnesium-dependent phosphatidate phosphatase catalyzes the conversion of phosphatidic acid into diacylglycerol. Last, the enzyme diacylglycerol O-acyltransferase synthesizes triacylglycerol from diacylglycerol and a fatty acyl-CoA.

## Reactions and transport
1. NADH + Dihydroxyacetone phosphate + Hydrogen Ion => NAD + Glycerol 3-phosphate; enzyme: Glycerol-3-phosphate dehydrogenase [NAD(+)], cytoplasmic (Gpd1)
2. Tetradecanoyl-CoA + Glycerol 3-phosphate => Coenzyme A + LPA(14:0/0:0); enzyme: Glycerol-3-phosphate acyltransferase 1, mitochondrial (Gpam)
3. Transport: LPA(14:0/0:0) [Mitochondrial Outer Membrane] => LPA(14:0/0:0) [Endoplasmic Reticulum Membrane]
4. Pentadecanoyl-CoA + LPA(14:0/0:0) => Coenzyme A + PA(14:0/15:0); enzyme: 1-acyl-sn-glycerol-3-phosphate acyltransferase beta (Agpat2)
5. Water + PA(14:0/15:0) => DG(14:0/15:0/0:0) + Phosphate; enzyme: Phosphatidate phosphatase LPIN1 (Lpin1)
6. Palmityl-CoA + DG(14:0/15:0/0:0) => Coenzyme A + TG(14:0/15:0/16:0); enzyme: Diacylglycerol O-acyltransferase 1 (Dgat1)

## Linked pathways
Glycolysis via Dihydroxyacetone phosphate

## Proteins
Diacylglycerol O-acyltransferase 1 (Dgat1, Q9Z2A7); Glycerol-3-phosphate acyltransferase 1, mitochondrial (Gpam, Q61586); Phosphatidate phosphatase LPIN1 (Lpin1, Q91ZP3); 1-acyl-sn-glycerol-3-phosphate acyltransferase beta (Agpat2, Q8K3K7); Glycerol-3-phosphate dehydrogenase [NAD(+)], cytoplasmic (Gpd1, P13707)

## Metabolites
Coenzyme A; DG(14:0/15:0/0:0); Dihydroxyacetone phosphate; Glycerol 3-phosphate; Hydrogen Ion; LPA(14:0/0:0); NAD; NADH; PA(14:0/15:0); Palmityl-CoA; Pentadecanoyl-CoA; Phosphate; TG(14:0/15:0/16:0); Tetradecanoyl-CoA; Water

## References
PMID 8944226